# Cardiolipin Biosynthesis CL(15:0/18:3(9Z,12Z,15Z)/20:1(11Z)/22:1(13Z)) (SMP0098157, PW099180)

Organism: Drosophila melanogaster
Category: Metabolic

## Summary
Cardiolipin (CL) is an important component of the inner mitochondrial membrane where it constitutes about 20% of the total lipid composition. It is essential for the optimal function of numerous enzymes that are involved in mitochondrial energy metabolism (Wikipedia). Cardiolipin biosynthesis occurs mainly in the mitochondria, but there also exists an alternative synthesis route for CDP-diacylglycerol that takes place in the endoplasmic reticulum. This second route may supplement this pathway. All membrane-localized enzymes are coloured dark green in the image. First, dihydroxyacetone phosphate (or glycerone phosphate) from glycolysis is used by the cytosolic enzyme glycerol-3-phosphate dehydrogenase [NAD(+)] to synthesize sn-glycerol 3-phosphate. Second, the mitochondrial outer membrane enzyme glycerol-3-phosphate acyltransferase esterifies an acyl-group to the sn-1 position of sn-glycerol 3-phosphate to form 1-acyl-sn-glycerol 3-phosphate (lysophosphatidic acid or LPA). Third, the enzyme 1-acyl-sn-glycerol-3-phosphate acyltransferase converts LPA into phosphatidic acid (PA or 1,2-diacyl-sn-glycerol 3-phosphate) by esterifying an acyl-group to the sn-2 position of the glycerol backbone. PA is then transferred to the inner mitochondrial membrane to continue cardiolipin synthesis. Fourth, magnesium-dependent phosphatidate cytidylyltransferase catalyzes the conversion of PA into CDP-diacylglycerol. Fifth, CDP-diacylglycerol--glycerol-3-phosphate 3-phosphatidyltransferase synthesizes phosphatidylglycerophosphate (PGP). Sixth, phosphatidylglycerophosphatase and protein-tyrosine phosphatase dephosphorylates PGP to form phosphatidylglycerol (PG). Last, cardiolipin synthase catalyzes the synthesis of cardiolipin by transferring a phosphatidyl group from a second CDP-diacylglycerol to PG. It requires a divalent metal cation cofactor.

## Proteins
Phosphatidate cytidylyltransferase (CdsA-RA, B6IDT4); BcDNA.GH07066 (mino, Q9Y137); 1-acyl-sn-glycerol-3-phosphate acyltransferase (Agpat1, Q9VYJ4); Glycerol-3-phosphate dehydrogenase [NAD(+)], cytoplasmic (Gpdh, Q9VML0); CDP-diacylglycerol--glycerol-3-phosphate 3-phosphatidyltransferase (PL D, Q9VE36); Phosphatidylglycerophosphatase and protein-tyrosine phosphatase 1 (PTPMT1, Q9VCI6); Probable cardiolipin synthase (CMP-forming) (CLS, Q9VBN4)

## Metabolites
CDP-DG(15:0/18:3(9Z,12Z,15Z)); CDP-DG(20:1(11Z)/22:1(13Z)); CL(15:0/18:3(9Z,12Z,15Z)/20:1(11Z)/22:1(13Z)); Coenzyme A; Cytidine monophosphate; Cytidine triphosphate; Dihydroxyacetone phosphate; Glycerol 3-phosphate; Hydrogen Ion; LPA(15:0/0:0); NAD; NADH; PA(15:0/18:3(9Z,12Z,15Z)); PG(15:0/18:3(9Z,12Z,15Z)); PGP(15:0/18:3(9Z,12Z,15Z)); Pentadecanoyl-CoA; Phosphate; Pyrophosphate; Water; alpha-Linolenoyl-CoA

## Reactions
1. NADH + Dihydroxyacetone phosphate + Hydrogen Ion => NAD + Glycerol 3-phosphate; catalyst: Glycerol-3-phosphate dehydrogenase [NAD(+)], cytoplasmic (Gpdh)
2. Pentadecanoyl-CoA + Glycerol 3-phosphate => Coenzyme A + LPA(15:0/0:0); catalyst: BcDNA.GH07066 (mino)
3. alpha-Linolenoyl-CoA + LPA(15:0/0:0) => Coenzyme A + PA(15:0/18:3(9Z,12Z,15Z)); catalyst: 1-acyl-sn-glycerol-3-phosphate acyltransferase (Agpat1)
4. Transport: PA(15:0/18:3(9Z,12Z,15Z)) [Mitochondrial Outer Membrane] => PA(15:0/18:3(9Z,12Z,15Z)) [Mitochondrial Inner Membrane]
5. Cytidine triphosphate + PA(15:0/18:3(9Z,12Z,15Z)) => CDP-DG(15:0/18:3(9Z,12Z,15Z)) + Pyrophosphate; catalyst: Phosphatidate cytidylyltransferase (CdsA-RA); EC 2.7.7.41
6. CDP-DG(15:0/18:3(9Z,12Z,15Z)) + Glycerol 3-phosphate => Cytidine monophosphate + PGP(15:0/18:3(9Z,12Z,15Z)); catalyst: CDP-diacylglycerol--glycerol-3-phosphate 3-phosphatidyltransferase (PL D); EC 2.7.8.5
7. Water + PGP(15:0/18:3(9Z,12Z,15Z)) => PG(15:0/18:3(9Z,12Z,15Z)) + Phosphate; catalyst: Phosphatidylglycerophosphatase and protein-tyrosine phosphatase 1 (PTPMT1)
8. PG(15:0/18:3(9Z,12Z,15Z)) + CDP-DG(20:1(11Z)/22:1(13Z)) => Cytidine monophosphate + CL(15:0/18:3(9Z,12Z,15Z)/20:1(11Z)/22:1(13Z)); catalyst: Probable cardiolipin synthase (CMP-forming) (CLS)

## Linked pathways
Glycolysis via Dihydroxyacetone phosphate